# Microbial metabolism in diverse environments - Streptococcus suis T15
KEGG pathway ssui01120
Organism: Streptococcus suis T15 (Prokaryotes > Bacteria > Bacilli > Streptococcus)
The steps and any description are KEGG's general ones. This genome's genes are matched to them by orthology.
Class: Pathway map

Pentose phosphate pathway, oxidative phase, glucose-6P => ribulose-5P (module M00006, complete in this genome):
Step 1: beta-D-Glucose 6-phosphate <=> D-Glucono-1,5-lactone 6-phosphate. beta-D-Glucose 6-phosphate + NADP+ <=> D-Glucono-1,5-lactone 6-phosphate + NADPH + H+ (R02736, EC 1.1.1.363, 1.1.1.49). Catalysed by glucose-6-phosphate 1-dehydrogenase: zwf (T15_0771). Alternatively: beta-D-Glucose 6-phosphate + NAD+ <=> D-Glucono-1,5-lactone 6-phosphate + NADH + H+ (R10907, EC 1.1.1.363). Catalysed by glucose-6-phosphate 1-dehydrogenase: zwf.
Step 2: D-Glucono-1,5-lactone 6-phosphate <=> 6-Phospho-D-gluconate. D-Glucono-1,5-lactone 6-phosphate + H2O <=> 6-Phospho-D-gluconate (R02035, EC 3.1.1.31). Catalysed by 6-phosphogluconolactonase: T15_1518.
Step 3: 6-Phospho-D-gluconate <=> D-Ribulose 5-phosphate. 6-Phospho-D-gluconate + NADP+ <=> D-Ribulose 5-phosphate + CO2 + NADPH + H+ (R01528, EC 1.1.1.44). Catalysed by 6-phosphogluconate dehydrogenase: gnd (T15_1798). Alternatively: 6-Phospho-D-gluconate + NAD+ <=> D-Ribulose 5-phosphate + CO2 + NADH + H+ (R10221, EC 1.1.1.343). Catalysed by 6-phosphogluconate dehydrogenase: gnd.

Ascorbate degradation, ascorbate => D-xylulose-5P (module M00550, complete in this genome):
Step 1: Ascorbate <=> L-Ascorbate 6-phosphate. Protein N(pi)-phospho-L-histidine + Ascorbate <=> Protein histidine + L-Ascorbate 6-phosphate (R07671, EC 2.7.1.194). Catalysed by ascorbate PTS system EIIA or EIIAB component: ulaC (T15_2126); ascorbate PTS system EIIB component: ulaB (T15_0169), T15_2127; ascorbate PTS system EIIC component: ulaA (T15_0170), T15_2128.
Step 2: L-Ascorbate 6-phosphate <=> 3-Dehydro-L-gulonate 6-phosphate. L-Ascorbate 6-phosphate + H2O <=> 3-Dehydro-L-gulonate 6-phosphate (R07677, EC 3.1.1.-). Catalysed by L-ascorbate 6-phosphate lactonase: ulaG (T15_2120).
Step 3: 3-Dehydro-L-gulonate 6-phosphate <=> L-Xylulose 5-phosphate. 3-Dehydro-L-gulonate 6-phosphate + H+ <=> L-Xylulose 5-phosphate + CO2 (R07125, EC 4.1.1.85). Catalysed by 3-dehydro-L-gulonate-6-phosphate decarboxylase: sgbH (T15_2125).
Step 4: L-Xylulose 5-phosphate <=> L-Ribulose 5-phosphate. L-Ribulose 5-phosphate <=> L-Xylulose 5-phosphate (R03244, EC 5.1.3.22). Catalysed by L-ribulose-5-phosphate 3-epimerase: sgbU (T15_2124).
Step 5: L-Ribulose 5-phosphate <=> D-Xylulose 5-phosphate (R05850, EC 5.1.3.4). Catalysed by L-ribulose-5-phosphate 4-epimerase: araD (T15_2123).

Phosphate acetyltransferase-acetate kinase pathway, acetyl-CoA => acetate (module M00579, complete in this genome):
Step 1: Acetyl-CoA <=> Acetyl phosphate. Acetyl-CoA + Orthophosphate <=> CoA + Acetyl phosphate (R00230, EC 2.3.1.8). Catalysed by phosphate acetyltransferase: pta (T15_0881).
Step 2: Acetyl phosphate <=> Acetate. ATP + Acetate <=> ADP + Acetyl phosphate (R00315, EC 2.7.2.1). Catalysed by acetate kinase: ackA (T15_0125).

Pentose phosphate pathway (Pentose phosphate cycle) (module M00004, partly present):
Step 1: beta-D-Glucose 6-phosphate <=> D-Glucono-1,5-lactone 6-phosphate. Reaction R02736 (zwf), as in step 1 of module M00006. Alternatively: Reaction R10907 (zwf), as in step 1 of module M00006.
Step 2: D-Glucono-1,5-lactone 6-phosphate <=> 6-Phospho-D-gluconate. Reaction R02035 (T15_1518), as in step 2 of module M00006.
Step 3: 6-Phospho-D-gluconate <=> D-Ribulose 5-phosphate. Reaction R01528 (gnd), as in step 3 of module M00006. Alternatively: Reaction R10221 (gnd), as in step 3 of module M00006.
Step 4: D-Ribulose 5-phosphate <=> D-Xylulose 5-phosphate (R01529, EC 5.1.3.1). Catalysed by ribulose-phosphate 3-epimerase: rpe (T15_2066).
Step 5: From the product of step 3: D-Ribulose 5-phosphate <=> D-Ribose 5-phosphate. D-Ribose 5-phosphate <=> D-Ribulose 5-phosphate (R01056, EC 5.3.1.6). Catalysed by ribose 5-phosphate isomerase A: rpiA (T15_1467).
Step 6: D-Ribose 5-phosphate + D-Xylulose 5-phosphate <=> Sedoheptulose 7-phosphate + D-Glyceraldehyde 3-phosphate. Sedoheptulose 7-phosphate + D-Glyceraldehyde 3-phosphate <=> D-Ribose 5-phosphate + D-Xylulose 5-phosphate (R01641, EC 2.2.1.1). Catalysed by transketolase: tktA (T15_0171), T15_0172, T15_2119.
Step 7: Sedoheptulose 7-phosphate + D-Glyceraldehyde 3-phosphate <=> D-Erythrose 4-phosphate + D-Fructose 6-phosphate. Reaction R08575. No gene is listed for this step.
Step 8: D-Erythrose 4-phosphate + D-Xylulose 5-phosphate <=> D-Fructose 6-phosphate + D-Glyceraldehyde 3-phosphate. D-Fructose 6-phosphate + D-Glyceraldehyde 3-phosphate <=> D-Erythrose 4-phosphate + D-Xylulose 5-phosphate (R01067, EC 2.2.1.1). Catalysed by transketolase: tktA, T15_0172, T15_2119.
Step 9: D-Fructose 6-phosphate <=> alpha-D-Glucose 6-phosphate. alpha-D-Glucose 6-phosphate <=> D-Fructose 6-phosphate (R13199, EC 5.3.1.9). Catalysed by glucose-6-phosphate isomerase: pgi (T15_2116).
Step 10: alpha-D-Glucose 6-phosphate <=> beta-D-Glucose 6-phosphate (R02739, EC 5.3.1.9). Catalysed by glucose-6-phosphate isomerase: pgi.

Reductive pentose phosphate cycle (Calvin cycle) (module M00165, partly present):
Step 1: CO2 + D-Ribulose 1,5-bisphosphate <=> 3-Phospho-D-glycerate. Reaction R00024. No gene is listed for this step.
Step 2: 3-Phospho-D-glycerate <=> 3-Phospho-D-glyceroyl phosphate. ATP + 3-Phospho-D-glycerate <=> ADP + 3-Phospho-D-glyceroyl phosphate (R01512, EC 2.7.2.3). Catalysed by phosphoglycerate kinase: pgk (T15_0144).
Step 3: 3-Phospho-D-glyceroyl phosphate <=> D-Glyceraldehyde 3-phosphate. D-Glyceraldehyde 3-phosphate + Orthophosphate + NAD+ <=> 3-Phospho-D-glyceroyl phosphate + NADH + H+ (R01061, EC 1.2.1.12). Catalysed by glyceraldehyde 3-phosphate dehydrogenase (phosphorylating): gapA (T15_0143).
Step 4: D-Glyceraldehyde 3-phosphate <=> Glycerone phosphate (R01015, EC 5.3.1.1). Catalysed by triosephosphate isomerase (TIM): tpiA (T15_0528).
Step 5: D-Glyceraldehyde 3-phosphate + Glycerone phosphate <=> D-Fructose 1,6-bisphosphate. D-Fructose 1,6-bisphosphate <=> Glycerone phosphate + D-Glyceraldehyde 3-phosphate (R01068, EC 4.1.2.13). Catalysed by fructose-bisphosphate aldolase, class II: fbaA (T15_0342).
Step 6: D-Fructose 1,6-bisphosphate <=> D-Fructose 6-phosphate. Reaction R00762. No gene is listed for this step.
Step 7: D-Fructose 6-phosphate + D-Glyceraldehyde 3-phosphate <=> D-Erythrose 4-phosphate + D-Xylulose 5-phosphate. Reaction R01067 (tktA, T15_0172, T15_2119), as in step 8 of module M00004.
Step 8: D-Erythrose 4-phosphate + Glycerone phosphate <=> Sedoheptulose 1,7-bisphosphate. Sedoheptulose 1,7-bisphosphate <=> Glycerone phosphate + D-Erythrose 4-phosphate (R01829, EC 4.1.2.13). Catalysed by fructose-bisphosphate aldolase, class II: fbaA.
Step 9: From the product of step 7: D-Erythrose 4-phosphate + D-Fructose 6-phosphate <=> Sedoheptulose 7-phosphate + D-Glyceraldehyde 3-phosphate. Reaction R08575. No gene is listed for this step.
Step 10: From the product of step 8: Sedoheptulose 1,7-bisphosphate <=> Sedoheptulose 7-phosphate. Reaction R01845. No gene is listed for this step.
Step 11: Sedoheptulose 7-phosphate + D-Glyceraldehyde 3-phosphate <=> D-Ribose 5-phosphate + D-Xylulose 5-phosphate. Reaction R01641 (tktA, T15_0172, T15_2119), as in step 6 of module M00004.
Step 12: D-Ribose 5-phosphate <=> D-Ribulose 5-phosphate. Reaction R01056 (rpiA), as in step 5 of module M00004.
Step 13: From the product of step 11: D-Xylulose 5-phosphate <=> D-Ribulose 5-phosphate. Reaction R01529 (rpe), as in step 4 of module M00004.
Step 14: D-Ribulose 5-phosphate <=> D-Ribulose 1,5-bisphosphate. Reaction R01523. No gene is listed for this step.

Semi-phosphorylative Entner-Doudoroff pathway, gluconate => glycerate-3P (module M00308, partly present):
Step 1: D-Gluconic acid <=> 2-Dehydro-3-deoxy-D-gluconate. Reaction R01538. No gene is listed for this step.
Step 2: 2-Dehydro-3-deoxy-D-gluconate <=> 2-Dehydro-3-deoxy-6-phospho-D-gluconate. ATP + 2-Dehydro-3-deoxy-D-gluconate <=> ADP + 2-Dehydro-3-deoxy-6-phospho-D-gluconate (R01541, EC 2.7.1.45). Catalysed by 2-dehydro-3-deoxygluconokinase: kdgK (T15_0739), T15_0790.
Step 3: 2-Dehydro-3-deoxy-6-phospho-D-gluconate <=> D-Glyceraldehyde 3-phosphate + Pyruvate (R05605, EC 4.1.2.14). Catalysed by 2-dehydro-3-deoxyphosphogluconate aldolase / (4S)-4-hydroxy-2-oxoglutarate aldolase: eda (T15_0740), T15_0793.
Step 4: D-Glyceraldehyde 3-phosphate <=> 3-Phospho-D-glyceroyl phosphate. Reaction R01061 (gapA), as in step 3 of module M00165.
Step 5: 3-Phospho-D-glyceroyl phosphate <=> 3-Phospho-D-glycerate. Reaction R01512 (pgk), as in step 2 of module M00165.

Further reactions:
* Acetyl-CoA <=> Malonyl-CoA. ATP + Acetyl-CoA + HCO3- <=> ADP + Orthophosphate + Malonyl-CoA (R00742, EC 6.4.1.2). Catalysed by acetyl-CoA carboxylase, biotin carboxylase subunit: accC (T15_1857); acetyl-CoA carboxylase carboxyl transferase subunit alpha: accA (T15_1855); acetyl-CoA carboxylase carboxyl transferase subunit beta: accD (T15_1856); acetyl-CoA carboxylase biotin carboxyl carrier protein: accB (T15_1859).
* Acetoacetyl-CoA <=> Acetyl-CoA. 2 Acetyl-CoA <=> CoA + Acetoacetyl-CoA (R00238, EC 2.3.1.9). Catalysed by acetyl-CoA C-acetyltransferase: atoB (T15_1653).
* 2-Hydroxymuconate <=> gamma-Oxalocrotonate (R03966, EC 5.3.2.6). Catalysed by 4-oxalocrotonate tautomerase: T15_1119.
* Acetaldehyde <=> Acetyl-CoA. Acetaldehyde + CoA + NAD+ <=> Acetyl-CoA + NADH + H+ (R00228, EC 1.2.1.10). Catalysed by acetaldehyde dehydrogenase / alcohol dehydrogenase: adhE (T15_0271).
* 2-Hydroxy-5-methyl-cis,cis-muconate <=> 2-Oxo-5-methyl-cis-muconate (R05389, EC 5.3.2.6). Catalysed by 4-oxalocrotonate tautomerase: T15_1119.
* Phosphoenolpyruvate <=> Oxaloacetate. Orthophosphate + Oxaloacetate <=> H2O + Phosphoenolpyruvate + CO2 (R00345, EC 4.1.1.31). Catalysed by phosphoenolpyruvate carboxylase: ppc (T15_0524).
* 2-Oxoglutarate <=> Isocitrate. Isocitrate + NADP+ <=> 2-Oxoglutarate + CO2 + NADPH + H+ (R00267, EC 1.1.1.42). Catalysed by isocitrate dehydrogenase: icd (T15_0755).
* Isocitrate <=> cis-Aconitate. Isocitrate <=> cis-Aconitate + H2O (R01900, EC 4.2.1.3). Catalysed by aconitate hydratase A / 2-methylisocitrate dehydratase: acnA (T15_0753).
* cis-Aconitate <=> Citrate. Citrate <=> cis-Aconitate + H2O (R01325, EC 4.2.1.3). Catalysed by aconitate hydratase A / 2-methylisocitrate dehydratase: acnA.
* Oxaloacetate + Acetyl-CoA <=> Citrate. Citrate + CoA <=> Acetyl-CoA + H2O + Oxaloacetate (R00351, EC 2.3.3.5). Catalysed by 2-methylcitrate synthase: gltA (T15_0754).
* Isocitrate <=> Oxalosuccinate. Isocitrate + NADP+ <=> Oxalosuccinate + NADPH + H+ (R01899, EC 1.1.1.42). Catalysed by isocitrate dehydrogenase: icd.
* Oxalosuccinate <=> 2-Oxoglutarate. Oxalosuccinate <=> 2-Oxoglutarate + CO2 (R00268, EC 1.1.1.42). Catalysed by isocitrate dehydrogenase: icd.
* 2-Oxoglutarate <=> L-Glutamate. L-Glutamate + NADP+ + H2O <=> 2-Oxoglutarate + Ammonia + NADPH + H+ (R00248, EC 1.4.1.4). Catalysed by glutamate dehydrogenase (NADP+): gdhA (T15_0240).
* Glycine <=> L-Serine. 5,10-Methylenetetrahydrofolate + Glycine + H2O <=> Tetrahydrofolate + L-Serine (R00945, EC 2.1.2.1). Catalysed by glycine hydroxymethyltransferase: glyA (T15_1111).
* D-Glycerate <=> 2-Phospho-D-glycerate. D-Glycerate + ATP <=> 2-Phospho-D-glycerate + ADP (R08572, EC 2.7.1.165). Catalysed by glycerate 2-kinase: glxK (T15_1525).
* 2-Phospho-D-glycerate <=> Phosphoenolpyruvate. 2-Phospho-D-glycerate <=> Phosphoenolpyruvate + H2O (R00658, EC 4.2.1.11). Catalysed by enolase 1/2/3: eno (T15_1521).
* Formate + Tetrahydrofolate <=> 10-Formyltetrahydrofolate. Tetrahydrofolate + Formate + ATP <=> ADP + Orthophosphate + 10-Formyltetrahydrofolate (R00943, EC 6.3.4.3). Catalysed by formate--tetrahydrofolate ligase: fhs (T15_1298).
* 10-Formyltetrahydrofolate <=> 5,10-Methenyltetrahydrofolate. 5,10-Methenyltetrahydrofolate + H2O <=> 10-Formyltetrahydrofolate + H+ (R01655, EC 3.5.4.9). Catalysed by methylenetetrahydrofolate dehydrogenase (NADP+) / methenyltetrahydrofolate cyclohydrolase: folD (T15_0488).
* 5,10-Methenyltetrahydrofolate <=> 5,10-Methylenetetrahydrofolate. 5,10-Methylenetetrahydrofolate + NADP+ <=> 5,10-Methenyltetrahydrofolate + NADPH (R01220, EC 1.5.1.5). Catalysed by methylenetetrahydrofolate dehydrogenase (NADP+) / methenyltetrahydrofolate cyclohydrolase: folD.
* 5,10-Methylenetetrahydrofolate <=> 5-Methyltetrahydrofolate. 5-Methyltetrahydrofolate + NAD+ <=> 5,10-Methylenetetrahydrofolate + NADH + H+ (R07168, EC 1.5.1.54). Catalysed by methylenetetrahydrofolate reductase (NADH): metF (T15_1837).
* L-Aspartate <=> 4-Phospho-L-aspartate. ATP + L-Aspartate <=> ADP + 4-Phospho-L-aspartate (R00480, EC 2.7.2.4). Catalysed by aspartate kinase: lysC (T15_1872).
* 4-Phospho-L-aspartate <=> L-Aspartate 4-semialdehyde. L-Aspartate 4-semialdehyde + Orthophosphate + NADP+ <=> 4-Phospho-L-aspartate + NADPH + H+ (R02291, EC 1.2.1.11). Catalysed by aspartate-semialdehyde dehydrogenase: asd (T15_1284).
* D-Galacturonate <=> D-Tagaturonate (R01983, EC 5.3.1.12). Catalysed by glucuronate isomerase: uxaC (T15_0794).
* D-Fructose 6-phosphate <=> D-Fructose 1,6-bisphosphate. ATP + D-Fructose 6-phosphate <=> ADP + D-Fructose 1,6-bisphosphate (R00756, EC 2.7.1.11). Catalysed by 6-phosphofructokinase 1: pfk (T15_1436).
* (Z)-But-2-ene-1,2,3-tricarboxylate <=> (2S,3R)-3-Hydroxybutane-1,2,3-tricarboxylate. (2S,3R)-3-Hydroxybutane-1,2,3-tricarboxylate <=> (Z)-But-2-ene-1,2,3-tricarboxylate + H2O (R04425, EC 4.2.1.99). Catalysed by aconitate hydratase A / 2-methylisocitrate dehydratase: acnA.
* Pyruvate <=> Phosphoenolpyruvate. ATP + Pyruvate <=> ADP + Phosphoenolpyruvate (R00200, EC 2.7.1.40). Catalysed by pyruvate kinase: pyk (T15_1435).
* Pyruvate <=> Acetyl-CoA. Pyruvate + CoA + NAD+ <=> Acetyl-CoA + CO2 + NADH + H+ (R00209, EC 1.2.1.104). Catalysed by pyruvate dehydrogenase E1 component subunit alpha: pdhA (T15_1899); pyruvate dehydrogenase E1 component subunit beta: pdhB (T15_1898); dihydrolipoyl dehydrogenase: lpd (T15_1896); pyruvate dehydrogenase E2 component (dihydrolipoyllysine-residue acetyltransferase): aceF (T15_1897).
* Pyruvate <=> Acetyl-CoA. Acetyl-CoA + Formate <=> CoA + Pyruvate (R00212, EC 2.3.1.54). Catalysed by formate C-acetyltransferase: pflD (T15_0185).
* 2-Oxoglutarate <=> Succinyl-CoA. 2-Oxoglutarate + CoA + NAD+ <=> Succinyl-CoA + CO2 + NADH + H+ (R08549, EC 1.2.1.105). Catalysed by dihydrolipoyl dehydrogenase: lpd.
* 3-Phospho-D-glycerate <=> 3-Phosphonooxypyruvate. 3-Phospho-D-glycerate + NAD+ <=> 3-Phosphonooxypyruvate + NADH + H+ (R01513, EC 1.1.1.95). Catalysed by D-3-phosphoglycerate dehydrogenase / 2-oxoglutarate reductase: serA (T15_1318).
* D-Ribose 5-phosphate <=> 5-Phospho-alpha-D-ribose 1-diphosphate. ATP + D-Ribose 5-phosphate <=> AMP + 5-Phospho-alpha-D-ribose 1-diphosphate (R01049, EC 2.7.6.1). Catalysed by ribose-phosphate pyrophosphokinase: T15_0021, T15_0876.
* L-Serine <=> O-Acetyl-L-serine. L-Serine + Acetyl-CoA <=> O-Acetyl-L-serine + CoA (R00586, EC 2.3.1.30). Catalysed by serine O-acetyltransferase: cysE (T15_1997).
* Hydrogen sulfide + O-Acetyl-L-serine <=> Acetate + L-Cysteine. O-Acetyl-L-serine + Hydrogen sulfide <=> L-Cysteine + Acetate (R00897, EC 2.5.1.47). Catalysed by cysteine synthase: cysK (T15_0425).
* L-Serine <=> 5,10-Methylenetetrahydromethanopterin. L-Serine + 5,6,7,8-Tetrahydromethanopterin <=> 5,10-Methylenetetrahydromethanopterin + Glycine + H2O (R09099, EC 2.1.2.1). Catalysed by glycine hydroxymethyltransferase: glyA.
* 2-Phospho-D-glycerate <=> 3-Phospho-D-glycerate (R01518, EC 5.4.2.11). Catalysed by 2,3-bisphosphoglycerate-dependent phosphoglycerate mutase: gpmA (T15_1652).
* alpha-D-Glucose 6-phosphate <=> beta-D-Fructose 6-phosphate (R02740, EC 5.3.1.9). Catalysed by glucose-6-phosphate isomerase: pgi.
* L-Aspartate 4-semialdehyde <=> (2S,4S)-4-Hydroxy-2,3,4,5-tetrahydrodipicolinate. L-Aspartate 4-semialdehyde + Pyruvate <=> (2S,4S)-4-Hydroxy-2,3,4,5-tetrahydrodipicolinate + H2O (R10147, EC 4.3.3.7). Catalysed by 4-hydroxy-tetrahydrodipicolinate synthase: dapA (T15_1283).
* Ammonia <=> L-Glutamine. ATP + L-Glutamate + Ammonia <=> ADP + Orthophosphate + L-Glutamine (R00253, EC 6.3.1.2). Catalysed by glutamine synthetase: glnA (T15_0148).
* Acrylic acid <=> Acrylamide. Acrylic acid + Ammonia <=> Acrylamide + H2O (R05551, EC 3.5.1.4). Catalysed by amidase: amiE (T15_0307).
* 3'-Phosphoadenylyl sulfate <=> Adenylyl sulfate. 3'-Phosphoadenylyl sulfate + H2O <=> Adenylyl sulfate + Orthophosphate (R00508, EC 3.1.3.7). Catalysed by bifunctional oligoribonuclease and PAP phosphatase NrnA: T15_1535.
* O-Succinyl-L-homoserine + Hydrogen sulfide <=> L-Homocysteine + Succinate (R01288, EC 2.5.1.48). Catalysed by cystathionine gamma-synthase: metB (T15_1561).
* Carbamoyl phosphate <=> Ammonia + CO2. ATP + Ammonia + HCO3- <=> ADP + Carbamoyl phosphate + H2O (R00150, EC 2.7.2.2). Catalysed by carbamate kinase: arcC (T15_1357).
* D-Glucose 1-phosphate <=> UDP-glucose. UTP + D-Glucose 1-phosphate <=> Diphosphate + UDP-glucose (R00289, EC 2.7.7.9). Catalysed by UTP--glucose-1-phosphate uridylyltransferase: galU (T15_2109).
* O-Phospho-L-serine <=> L-Serine. O-Phospho-L-serine + H2O <=> L-Serine + Orthophosphate (R00582, EC 3.1.3.3). Catalysed by phosphoserine phosphatase: serB (T15_1527).
* Ethanol <=> Acetaldehyde. Ethanol + NAD+ <=> Acetaldehyde + NADH + H+ (R00754, EC 1.1.1.1). Catalysed by acetaldehyde dehydrogenase / alcohol dehydrogenase: adhE; alcohol dehydrogenase, propanol-preferring: adhP (T15_0270).
* D-Fructose 1-phosphate <=> Glycerone phosphate. D-Fructose 1-phosphate <=> Glycerone phosphate + D-Glyceraldehyde (R02568, EC 4.1.2.13). Catalysed by fructose-bisphosphate aldolase, class II: fbaA.
* alpha-D-Glucose <=> beta-D-Glucose (R01602, EC 5.1.3.3). Catalysed by aldose 1-epimerase: galM (T15_0442).
* beta-D-Glucose <=> beta-D-Glucose 6-phosphate. ATP + beta-D-Glucose <=> ADP + beta-D-Glucose 6-phosphate (R01600, EC 2.7.1.2). Catalysed by glucokinase: glk (T15_1055), T15_1129.
* alpha-D-Glucose <=> alpha-D-Glucose 6-phosphate. ATP + alpha-D-Glucose <=> ADP + alpha-D-Glucose 6-phosphate (R01786, EC 2.7.1.2). Catalysed by glucokinase: glk, T15_1129.
* D-Glucose 1-phosphate <=> alpha-D-Glucose 6-phosphate (R00959, EC 5.4.2.2). Catalysed by phosphoglucomutase: pgm (T15_1302).
* Butanal <=> Butanoyl-CoA. Butanal + CoA + NAD+ <=> Butanoyl-CoA + NADH + H+ (R01172, EC 1.2.1.10). Catalysed by acetaldehyde dehydrogenase / alcohol dehydrogenase: adhE.
* Benzoyl phosphate <=> Benzoate. Benzoyl phosphate + H2O <=> Benzoate + Orthophosphate (R01421, EC 3.6.1.7). Catalysed by acylphosphatase: acyP (T15_1780).
* D-Glucuronate <=> D-Fructuronate (R01482, EC 5.3.1.12). Catalysed by glucuronate isomerase: uxaC.
* Pyridoxamine <=> Pyridoxal. Pyridoxamine + H2O + Oxygen <=> Pyridoxal + Ammonia + Hydrogen peroxide (R01710, EC 1.4.3.5). Catalysed by pyridoxamine 5'-phosphate oxidase: T15_1956.
* Pyridoxine <=> Pyridoxal. Pyridoxine + Oxygen <=> Pyridoxal + Hydrogen peroxide (R01711, EC 1.4.3.5). Catalysed by pyridoxamine 5'-phosphate oxidase: T15_1956.
* L-Homoserine <=> O-Phospho-L-homoserine. ATP + L-Homoserine <=> ADP + O-Phospho-L-homoserine (R01771, EC 2.7.1.39). Catalysed by homoserine kinase: thrB1 (T15_1154).
* O-Phospho-L-homoserine <=> L-Threonine. O-Phospho-L-homoserine + H2O <=> L-Threonine + Orthophosphate (R01466, EC 4.2.3.1). Catalysed by threonine synthase: thrC (T15_0272).
* L-Threonine <=> Glycine. L-Threonine <=> Glycine + Acetaldehyde (R00751, EC 4.1.2.48). Catalysed by threonine aldolase: ltaE (T15_1184).
* L-Homoserine <=> L-Aspartate 4-semialdehyde. L-Homoserine + NAD+ <=> L-Aspartate 4-semialdehyde + NADH + H+ (R01773, EC 1.1.1.3). Catalysed by homoserine dehydrogenase: T15_1155.
* L-Homoserine <=> L-Aspartate 4-semialdehyde. L-Homoserine + NADP+ <=> L-Aspartate 4-semialdehyde + NADPH + H+ (R01775, EC 1.1.1.3). Catalysed by homoserine dehydrogenase: T15_1155.
* L-Homoserine <=> O-Succinyl-L-homoserine. Succinyl-CoA + L-Homoserine <=> CoA + O-Succinyl-L-homoserine (R01777, EC 2.3.1.46). Catalysed by homoserine O-succinyltransferase/O-acetyltransferase: metA (T15_0659).
* L-Rhamnulose <=> L-Rhamnulose 1-phosphate. ATP + L-Rhamnulose <=> ADP + L-Rhamnulose 1-phosphate (R03014, EC 2.7.1.5). Catalysed by rhamnulokinase: fucK (T15_1047).
* (S)-Lactate <=> Pyruvate. (S)-Lactate + NAD+ <=> Pyruvate + NADH + H+ (R00703, EC 1.1.1.27). Catalysed by L-lactate dehydrogenase: ldh (T15_0867).
* N-Succinyl-LL-2,6-diaminoheptanedioate <=> LL-2,6-Diaminoheptanedioate. N-Succinyl-LL-2,6-diaminoheptanedioate + H2O <=> Succinate + LL-2,6-Diaminoheptanedioate (R02734, EC 3.5.1.18). Catalysed by succinyl-diaminopimelate desuccinylase: T15_1355, dapE (T15_1833).
* meso-2,6-Diaminoheptanedioate <=> L-Lysine. meso-2,6-Diaminoheptanedioate <=> L-Lysine + CO2 (R00451, EC 4.1.1.20). Catalysed by diaminopimelate decarboxylase: lysA (T15_1775).
* L-Fucose <=> L-Fuculose (R03163, EC 5.3.1.25, 5.3.1.3). Catalysed by L-fucose/D-arabinose isomerase: fucI (T15_1048).
* L-Fuculose 1-phosphate <=> (S)-Lactaldehyde + Glycerone phosphate. L-Fuculose 1-phosphate <=> Glycerone phosphate + (S)-Lactaldehyde (R02262, EC 4.1.2.17). Catalysed by L-fuculose-phosphate aldolase: fucA (T15_1049).
* D-Fructose <=> D-Fructose 1-phosphate. Protein N(pi)-phospho-L-histidine + D-Fructose <=> Protein histidine + D-Fructose 1-phosphate (R03232, EC 2.7.1.202). Catalysed by fructose PTS system EIIBC or EIIC component: T15_1136.
* O-Phospho-L-serine <=> 3-Phosphonooxypyruvate. O-Phospho-L-serine + 2-Oxoglutarate <=> 3-Phosphonooxypyruvate + L-Glutamate (R04173, EC 2.6.1.52). Catalysed by phosphoserine aminotransferase: serC (T15_1320).
* 2,3,4,5-Tetrahydrodipicolinate <=> (2S,4S)-4-Hydroxy-2,3,4,5-tetrahydrodipicolinate. 2,3,4,5-Tetrahydrodipicolinate + NAD+ + H2O <=> (2S,4S)-4-Hydroxy-2,3,4,5-tetrahydrodipicolinate + NADH + H+ (R04198, EC 1.17.1.8). Catalysed by 4-hydroxy-tetrahydrodipicolinate reductase: dapB (T15_1133).
* 2,3,4,5-Tetrahydrodipicolinate <=> (2S,4S)-4-Hydroxy-2,3,4,5-tetrahydrodipicolinate. 2,3,4,5-Tetrahydrodipicolinate + NADP+ + H2O <=> (2S,4S)-4-Hydroxy-2,3,4,5-tetrahydrodipicolinate + NADPH + H+ (R04199, EC 1.17.1.8). Catalysed by 4-hydroxy-tetrahydrodipicolinate reductase: dapB.
* 2,3,4,5-Tetrahydrodipicolinate <=> N-Succinyl-2-L-amino-6-oxoheptanedioate. Succinyl-CoA + 2,3,4,5-Tetrahydrodipicolinate + H2O <=> CoA + N-Succinyl-2-L-amino-6-oxoheptanedioate (R04365, EC 2.3.1.117). Catalysed by 2,3,4,5-tetrahydropyridine-2,6-dicarboxylate N-succinyltransferase: dapD (T15_2114).
* trans-3-Chloro-2-propene-1-ol <=> trans-3-Chloroallyl aldehyde. trans-3-Chloro-2-propene-1-ol + NAD+ <=> trans-3-Chloroallyl aldehyde + NADH + H+ (R05233, EC 1.1.1.1). Catalysed by acetaldehyde dehydrogenase / alcohol dehydrogenase: adhE; alcohol dehydrogenase, propanol-preferring: adhP.
* cis-3-Chloro-2-propene-1-ol <=> cis-3-Chloroallyl aldehyde. cis-3-Chloro-2-propene-1-ol + NAD+ <=> cis-3-Chloroallyl aldehyde + NADH + H+ (R05234, EC 1.1.1.1). Catalysed by acetaldehyde dehydrogenase / alcohol dehydrogenase: adhE; alcohol dehydrogenase, propanol-preferring: adhP.
* D-Mannonate <=> 2-Dehydro-3-deoxy-D-gluconate. D-Mannonate <=> 2-Dehydro-3-deoxy-D-gluconate + H2O (R05606, EC 4.2.1.8). Catalysed by mannonate dehydratase: uxuA (T15_0795).
* 1-Hydroxymethylnaphthalene <=> 1-Naphthaldehyde. 1-Hydroxymethylnaphthalene + NAD+ <=> 1-Naphthaldehyde + NADH + H+ (R06917, EC 1.1.1.1). Catalysed by acetaldehyde dehydrogenase / alcohol dehydrogenase: adhE; alcohol dehydrogenase, propanol-preferring: adhP.
* (2-Naphthyl)methanol <=> 2-Naphthaldehyde. (2-Naphthyl)methanol + NAD+ <=> 2-Naphthaldehyde + NADH + H+ (R06927, EC 1.1.1.1). Catalysed by acetaldehyde dehydrogenase / alcohol dehydrogenase: adhE; alcohol dehydrogenase, propanol-preferring: adhP.
* 2-Phenylacetamide <=> Phenylacetic acid. 2-Phenylacetamide + H2O <=> Phenylacetic acid + Ammonia (R02540, EC 3.5.1.4). Catalysed by amidase: amiE.
* Benzamide <=> Benzoate. Benzamide + H2O <=> Benzoate + Ammonia (R05590, EC 3.5.1.4). Catalysed by amidase: amiE.

Modules complete in this genome:
* Pentose phosphate pathway, oxidative phase, glucose-6P => ribulose-5P (M00006)
* Ascorbate degradation, ascorbate => D-xylulose-5P (M00550)
* Phosphate acetyltransferase-acetate kinase pathway, acetyl-CoA => acetate (M00579)

Related pathways:
* Glycolysis / Gluconeogenesis; Citrate cycle (TCA cycle); Pentose phosphate pathway; Fructose and mannose metabolism; Ascorbate and aldarate metabolism; Purine metabolism; Glycine, serine and threonine metabolism; Lysine biosynthesis; Lysine degradation; Tyrosine metabolism; Phenylalanine metabolism; Benzoate degradation; Inositol phosphate metabolism; Pyruvate metabolism; Chloroalkane and chloroalkene degradation; Naphthalene degradation; Aminobenzoate degradation; Glyoxylate and dicarboxylate metabolism; Styrene degradation; Methane metabolism; Carbon fixation by Calvin cycle; Other carbon fixation pathways; Vitamin B6 metabolism; Nicotinate and nicotinamide metabolism; Nitrogen metabolism; Sulfur metabolism
